One subsystem of Roseibacterium-elongatum (paromita98/RECONSTRUCTION-OF-GENOME-SCALE-METABOLIC-MODEL), a genome-scale metabolic model of Roseicyclus elongatus: 19 reactions and 4 genes.

- ATP + 2'-Deoxy-5-hydroxymethylcytidine-5'-diphosphate ⇌ ADP + 2'-Deoxy-5-hydroxymethylcytidine-5'-triphosphate in the cytosol. ATP:2'-deoxy-5-hydroxymethylcytidine-5'-diphosphate phosphotransferase (EC 2.7.4.6), encoded by NZ_CP004372_1_3064454_3064035.
- ATP + UDP ⇌ ADP + UTP in the cytosol. ATP:UDP phosphotransferase (EC 2.7.4.6), encoded by NZ_CP004372_1_3064454_3064035.
- ATP + GDP ⇌ ADP + GTP in the cytosol. ATP:GDP phosphotransferase (EC 2.7.4.6), encoded by NZ_CP004372_1_3064454_3064035.
- ATP + NDP ⇌ ADP + NTP in the cytosol. ATP:nucleoside-diphosphate phosphotransferase (EC 2.7.4.6), encoded by NZ_CP004372_1_3064454_3064035.
- ATP + CDP ⇌ ADP + CTP in the cytosol. ATP:CDP phosphotransferase (EC 2.7.4.6), encoded by NZ_CP004372_1_3064454_3064035.
- ATP + IDP ⇌ ADP + ITP in the cytosol. ATP:IDP phosphotransferase (EC 2.7.4.6), encoded by NZ_CP004372_1_3064454_3064035.
- H2O + NAD + IMP ⇌ H+ + NADH + XMP in the cytosol. IMP:NAD+ oxidoreductase (EC 1.1.1.205, 1.2.1.14), encoded by NZ_CP004372_1_2906266_2904830.
- NH3 + ATP + XMP → PPi + 3 H+ + AMP + GMP in the cytosol. Xanthosine-5'-phosphate:ammonia ligase (AMP-forming) (EC 6.3.5.2, 6.3.4.1), encoded by NZ_CP004372_1_2747452_2745890.
- H+ + ATP + GMP ⇌ ADP + GDP in the cytosol. ATP:GMP phosphotransferase (EC 2.7.4.8), encoded by NZ_CP004372_1_2612578_2613183.
- H2O + ATP + L-Glutamine + XMP → PPi + 3 H+ + L-Glutamate + AMP + GMP in the cytosol. Xanthosine-5'-phosphate:L-glutamine amido-ligase (AMP-forming) (EC 6.3.5.2, 6.3.4.1), encoded by NZ_CP004372_1_2747452_2745890.
- ATP + dADP ⇌ ADP + dATP in the cytosol. ATP:dADP phosphotransferase (EC 2.7.4.6), encoded by NZ_CP004372_1_3064454_3064035.
- H+ + ATP + dGMP ⇌ ADP + dGDP in the cytosol. ATP:(d)GMP phosphotransferase (EC 2.7.4.8), encoded by NZ_CP004372_1_2612578_2613183.
- ATP + dGDP ⇌ ADP + dGTP in the cytosol. ATP:dGDP phosphotransferase (EC 2.7.4.6), encoded by NZ_CP004372_1_3064454_3064035.
- ATP + dTDP ⇌ ADP + TTP in the cytosol. ATP:dTDP phosphotransferase (EC 2.7.4.6), encoded by NZ_CP004372_1_3064454_3064035.
- ATP + dCDP ⇌ ADP + dCTP in the cytosol. ATP:dCDP phosphotransferase (EC 2.7.4.6), encoded by NZ_CP004372_1_3064454_3064035.
- ATP + dUDP ⇌ ADP + dUTP in the cytosol. ATP:dUDP phosphotransferase (EC 2.7.4.6), encoded by NZ_CP004372_1_3064454_3064035.
- ATP + dIDP ⇌ ADP + dITP in the cytosol. ATP:dIDP phosphotransferase (EC 2.7.4.6), encoded by NZ_CP004372_1_3064454_3064035.
- H2O + NAD + 6-Thioinosine 5'-monophosphate ⇌ H+ + NADH + 6-Thioxanthine 5'-monophosphate in the cytosol. 6-thioinosine 5'-monophosphate:NAD+ oxidoreductase (EC 1.1.1.205, 1.2.1.14), encoded by NZ_CP004372_1_2906266_2904830.
- H2O + ATP + L-Glutamine + 6-Thioxanthine 5'-monophosphate → PPi + 3 H+ + L-Glutamate + AMP + 6-Thioguanosine monophosphate in the cytosol. 6-thioxanthine 5'-monophosphate:L-glutamine amido-ligase (AMP-forming) (EC 6.3.5.2, 6.3.4.1), encoded by NZ_CP004372_1_2747452_2745890.

Subsystem: guanosine ribonucleotides de novo biosynthesis